One subsystem of AGORA2 Bacteroides fragilis 638R, a genome-scale metabolic model of Bacteroides fragilis 638R, version 2.01: 20 reactions and 51 genes.

1. Hexosaminidase, EC 3.2.1.52
   N,N-diacetylchitobiose + Water ⇌ 2 N-acetyl-D-glucosamine  (cytosol)
   Genes: 862962.26.peg.578 or 862962.26.peg.1741 or 862962.26.peg.2293 or 862962.26.peg.4282 or 862962.26.peg.3213 or 862962.26.peg.3221 or 862962.26.peg.3832 or 862962.26.peg.390 or 862962.26.peg.1737 or 862962.26.peg.1743 or 862962.26.peg.1037 or 862962.26.peg.3210 or 862962.26.peg.736 or 862962.26.peg.577

2. N-Acetylglucosamine 2-Epimerase, EC 5.1.3.8
   N-acetyl-D-glucosamine ⇌ N-acetyl-D-mannosamine  (cytosol)
   Genes: 862962.26.peg.852 or 862962.26.peg.4276 or 862962.26.peg.1724

3. N-acetylneuraminate synthase, EC 2.5.1.56, 4.1.3.19
   N-acetyl-D-mannosamine + Water + Phosphoenolpyruvate → N-acetylneuraminate + hydrogenphosphate  (cytosol)
   Genes: 862962.26.peg.3918

4. N-Acetylneuraminate lyase, EC 4.1.3.3
   N-acetylneuraminate → N-acetyl-D-mannosamine + Pyruvate  (cytosol)
   Genes: 862962.26.peg.1723

5. N-Acetyl-D-Mannosamine Kinase, EC 2.7.1.60
   N-acetyl-D-mannosamine + ATP → N-acetyl-D-mannosamine 6-phosphate(2-) + ADP + proton  (cytosol)

6. N-acetylmannosamine 6-phosphate epimerase, EC 5.1.3.9
   N-acetyl-D-mannosamine 6-phosphate(2-) ⇌ N-acetyl-D-glucosamine 6-phosphate(2-)  (cytosol)

7. N-Acetylglucosamine-6-Phosphate Deacetylase, EC 3.5.1.25
   N-acetyl-D-glucosamine 6-phosphate(2-) + Water → Acetate + D-Glucosamine 6-phosphate  (cytosol)
   Genes: 862962.26.peg.3051 or 862962.26.peg.2845

8. Glucosamine-6-Phosphate Deaminase, EC 3.5.99.6
   D-Glucosamine 6-phosphate + Water → D-Fructose 6-phosphate + Ammonium  (cytosol)
   Genes: 862962.26.peg.3052 or 862962.26.peg.984

9. Glutamine-Fructose-6-Phosphate Transaminase, EC 2.6.1.16
   D-Fructose 6-phosphate + L-glutamine → D-Glucosamine 6-phosphate + L-glutamate  (cytosol)
   Genes: 862962.26.peg.2729

10. UDP-N-acetyl-D-glucosamine 2-epimerase (Hydrolysis), EC 3.2.1.183, 5.1.3.14, 5.1.3.7
   Water + UDP-N-acetyl-alpha-D-glucosamine(2-) ⇌ N-acetyl-D-mannosamine + proton + UDP  (cytosol)
   Genes: 862962.26.peg.1107 or 862962.26.peg.1900 or 862962.26.peg.3911 or 862962.26.peg.4670 or 862962.26.peg.1944 or 862962.26.peg.1446 or 862962.26.peg.1100

11. CMP Sialic Acid Synthase, EC 2.7.7.43
   N-acetylneuraminate + CTP → CMP-N-acetyl-beta-neuraminate(2-) + Diphosphate  (cytosol)
   Genes: 862962.26.peg.1738 or 862962.26.peg.4053 or 862962.26.peg.3919

12. N-Acetylglucosamine Kinase, EC 2.7.1.59
   N-acetyl-D-glucosamine + ATP → N-acetyl-D-glucosamine 6-phosphate(2-) + ADP + proton  (cytosol)

13. CDPglucose 4,6-hydro-lyase, EC 4.2.1.45
   CDPglucose → CDP-4-dehydro-6-deoxy-D-glucose + Water  (cytosol)
   Genes: 862962.26.peg.2669 or 862962.26.peg.3622

14. Hexokinase (D-Glucosamine:ATP), EC 2.7.1.1, 2.7.1.8
   ATP + D-Glucosamine → ADP + D-Glucosamine 6-phosphate + proton  (cytosol)

15. UDP-N-Acetylglucosamine Diphosphorylase, EC 2.7.7.23
   N-Acetyl-D-glucosamine 1-phosphate + proton + UTP → Diphosphate + UDP-N-acetyl-alpha-D-glucosamine(2-)  (cytosol)
   Genes: 862962.26.peg.2768

16. UDP-N-acetylglucosamine 2-epimerase, EC 5.1.3.14
   UDP-N-acetyl-alpha-D-glucosamine(2-) ⇌ UDP-N-acetyl-D-mannosamine  (cytosol)
   Genes: 862962.26.peg.1107 or 862962.26.peg.1900 or 862962.26.peg.3911 or 862962.26.peg.4670 or 862962.26.peg.1944 or 862962.26.peg.1446 or 862962.26.peg.1100

17. beta-1,4-N-acetylmannosaminyltransferase, EC 2.4.1.187
   UDP-N-acetyl-D-mannosamine + Undecaprenyl diphospho N-acetyl-glucosamine ⇌ N-Acetyl-beta-D-mannosaminyl-1,4-N-acetyl-D- glucosaminyldiphosphoundecaprenol + proton + UDP  (cytosol)
   Genes: 862962.26.peg.2902

18. UDP-N-Acetylglucosamine 4-Epimerase, EC 5.1.3.7
   UDP-N-acetyl-alpha-D-glucosamine(2-) ⇌ UDP-N-acetyl-D-galactosamine(2-)  (cytosol)
   Genes: 862962.26.peg.2668 or 862962.26.peg.809 or 862962.26.peg.2659 or 862962.26.peg.1461 or 862962.26.peg.1460 or 862962.26.peg.1903 or 862962.26.peg.1577 or 862962.26.peg.1462 or 862962.26.peg.2680 or 862962.26.peg.3907

19. UDP-N-acetylglucosamine acyltransferase, EC 2.3.1.129
   (R)-3-Hydroxytetradecanoyl-[acyl-carrier protein] + UDP-N-acetyl-alpha-D-glucosamine(2-) ⇌ acyl carrier protein + UDP-3-O-(3-hydroxytetradecanoyl)-N-acetylglucosamine  (cytosol)
   Genes: 862962.26.peg.140 or 862962.26.peg.905

20. UDP-N-acetylglucosamine 1-carboxyvinyltransferase (EC 2.5.1.7)
   Phosphoenolpyruvate + UDP-N-acetyl-alpha-D-glucosamine(2-) ⇌ hydrogenphosphate + UDP-N-acetyl-3-O-(1-carboxyvinyl)-D-glucosamine  (cytosol)
   Genes: 862962.26.peg.3659

Subsystem: Aminosugar metabolism